Transport in Homo sapiens (part 22 of 100)
Subsystem of ecModel (SysBioChalmers/EnzymeConstrained_humanModels), a genome-scale metabolic model of Homo sapiens. It holds 21240 reactions and 2308 genes.
The model file names no subsystems; reactions are grouped by the subsystem or pathway that their identifiers have in BiGG, VMH, KEGG or MetaCyc, so a group may be only a fragment of its pathway.

- 2.26943e-06 prot_Q86W10 [extracellular] + pmet_HMR_0948 [endoplasmic reticulum] => 8,9-EET [endoplasmic reticulum] + FAD [endoplasmic reticulum] + H2O [endoplasmic reticulum]. (No18), encoded by CYP4Z1.
- 2.26943e-06 prot_Q9HCS2 [extracellular] + pmet_HMR_0948 [endoplasmic reticulum] => 8,9-EET [endoplasmic reticulum] + FAD [endoplasmic reticulum] + H2O [endoplasmic reticulum]. (No19), encoded by CYP4F12.
- 2.26943e-06 prot_Q8N118 [extracellular] + pmet_HMR_0948 [endoplasmic reticulum] => 8,9-EET [endoplasmic reticulum] + FAD [endoplasmic reticulum] + H2O [endoplasmic reticulum]. (No20), encoded by CYP4X1.
- 2.26943e-06 prot_P98187 [extracellular] + pmet_HMR_0948 [endoplasmic reticulum] => 8,9-EET [endoplasmic reticulum] + FAD [endoplasmic reticulum] + H2O [endoplasmic reticulum]. (No21), encoded by CYP4F8.
- 1.71468e-05 prot_P20813 [extracellular] + pmet_HMR_0948 [endoplasmic reticulum] => 8,9-EET [endoplasmic reticulum] + FAD [endoplasmic reticulum] + H2O [endoplasmic reticulum]. (No22), encoded by CYP2B6.
- 2.26943e-06 prot_P24903 [extracellular] + pmet_HMR_0948 [endoplasmic reticulum] => 8,9-EET [endoplasmic reticulum] + FAD [endoplasmic reticulum] + H2O [endoplasmic reticulum]. (No23), encoded by CYP2F1.
- 2.26943e-06 prot_Q16696 [extracellular] + pmet_HMR_0948 [endoplasmic reticulum] => 8,9-EET [endoplasmic reticulum] + FAD [endoplasmic reticulum] + H2O [endoplasmic reticulum]. (No24), encoded by CYP2A13.
- 2.26943e-06 prot_P20853 [extracellular] + pmet_HMR_0948 [endoplasmic reticulum] => 8,9-EET [endoplasmic reticulum] + FAD [endoplasmic reticulum] + H2O [endoplasmic reticulum]. (No25), encoded by CYP2A7.
- 1.71468e-05 prot_P11509 [extracellular] + pmet_HMR_0948 [endoplasmic reticulum] => 8,9-EET [endoplasmic reticulum] + FAD [endoplasmic reticulum] + H2O [endoplasmic reticulum]. (No26), encoded by CYP2A6.
- 5.55556e-05 prot_P34913 [extracellular] + pmet_HMR_0949 [cytosol] => 8,9-DHET [cytosol]. (No1), encoded by EPHX2.
- 0.000207452 prot_P07099 [extracellular] + pmet_HMR_0949 [cytosol] => 8,9-DHET [cytosol]. (No2), encoded by EPHX1.
- 2.17865e-05 prot_P10635 [extracellular] + pmet_HMR_0950 [cytosol] => 11,12-EET [cytosol] + H2O [cytosol] + NADP+ [cytosol]. (No1), encoded by CYP2D6.
- 2.17865e-05 prot_P20815 [extracellular] + pmet_HMR_0950 [cytosol] => 11,12-EET [cytosol] + H2O [cytosol] + NADP+ [cytosol]. (No2), encoded by CYP3A5.
- 2.17865e-05 prot_P33260 [extracellular] + pmet_HMR_0950 [cytosol] => 11,12-EET [cytosol] + H2O [cytosol] + NADP+ [cytosol]. (No3), encoded by CYP2C18.
- 1.17702e-05 prot_P05181 [extracellular] + pmet_HMR_0950 [cytosol] => 11,12-EET [cytosol] + H2O [cytosol] + NADP+ [cytosol]. (No4), encoded by CYP2E1.
- 2.17865e-05 prot_P51589 [extracellular] + pmet_HMR_0950 [cytosol] => 11,12-EET [cytosol] + H2O [cytosol] + NADP+ [cytosol]. (No5), encoded by CYP2J2.
- 5.31632e-06 prot_P11511 [extracellular] + pmet_HMR_0950 [cytosol] => 11,12-EET [cytosol] + H2O [cytosol] + NADP+ [cytosol]. (No6), encoded by CYP19A1.
- 2.17865e-05 prot_Q16678 [extracellular] + pmet_HMR_0950 [cytosol] => 11,12-EET [cytosol] + H2O [cytosol] + NADP+ [cytosol]. (No7), encoded by CYP1B1.
- 1.17702e-05 prot_P11712 [extracellular] + pmet_HMR_0950 [cytosol] => 11,12-EET [cytosol] + H2O [cytosol] + NADP+ [cytosol]. (No8), encoded by CYP2C9.
- 2.17865e-05 prot_P10632 [extracellular] + pmet_HMR_0950 [cytosol] => 11,12-EET [cytosol] + H2O [cytosol] + NADP+ [cytosol]. (No9), encoded by CYP2C8.
- 2.17865e-05 prot_P04798 [extracellular] + pmet_HMR_0950 [cytosol] => 11,12-EET [cytosol] + H2O [cytosol] + NADP+ [cytosol]. (No10), encoded by CYP1A1.
- 2.17865e-05 prot_P05177 [extracellular] + pmet_HMR_0950 [cytosol] => 11,12-EET [cytosol] + H2O [cytosol] + NADP+ [cytosol]. (No11), encoded by CYP1A2.
- 2.17865e-05 prot_P13584 [extracellular] + pmet_HMR_0950 [cytosol] => 11,12-EET [cytosol] + H2O [cytosol] + NADP+ [cytosol]. (No12), encoded by CYP4B1.
- 2.17865e-05 prot_Q7Z449 [extracellular] + pmet_HMR_0950 [cytosol] => 11,12-EET [cytosol] + H2O [cytosol] + NADP+ [cytosol]. (No13), encoded by CYP2U1.
- 2.17865e-05 prot_P08684 [extracellular] + pmet_HMR_0950 [cytosol] => 11,12-EET [cytosol] + H2O [cytosol] + NADP+ [cytosol]. (No14), encoded by CYP3A4.
- 2.17865e-05 prot_P24462 [extracellular] + pmet_HMR_0950 [cytosol] => 11,12-EET [cytosol] + H2O [cytosol] + NADP+ [cytosol]. (No15), encoded by CYP3A7.
- 2.17865e-05 prot_Q96SQ9 [extracellular] + pmet_HMR_0950 [cytosol] => 11,12-EET [cytosol] + H2O [cytosol] + NADP+ [cytosol]. (No16), encoded by CYP2S1.
- 0.000606502 prot_Q9HBI6 [extracellular] + pmet_HMR_0950 [cytosol] => 11,12-EET [cytosol] + H2O [cytosol] + NADP+ [cytosol]. (No17), encoded by CYP4F11.
- 2.17865e-05 prot_Q86W10 [extracellular] + pmet_HMR_0950 [cytosol] => 11,12-EET [cytosol] + H2O [cytosol] + NADP+ [cytosol]. (No18), encoded by CYP4Z1.
- 2.17865e-05 prot_Q9HCS2 [extracellular] + pmet_HMR_0950 [cytosol] => 11,12-EET [cytosol] + H2O [cytosol] + NADP+ [cytosol]. (No19), encoded by CYP4F12.
- 2.17865e-05 prot_Q8N118 [extracellular] + pmet_HMR_0950 [cytosol] => 11,12-EET [cytosol] + H2O [cytosol] + NADP+ [cytosol]. (No20), encoded by CYP4X1.
- 2.17865e-05 prot_P98187 [extracellular] + pmet_HMR_0950 [cytosol] => 11,12-EET [cytosol] + H2O [cytosol] + NADP+ [cytosol]. (No21), encoded by CYP4F8.
- 1.17702e-05 prot_P20813 [extracellular] + pmet_HMR_0950 [cytosol] => 11,12-EET [cytosol] + H2O [cytosol] + NADP+ [cytosol]. (No22), encoded by CYP2B6.
- 2.17865e-05 prot_P24903 [extracellular] + pmet_HMR_0950 [cytosol] => 11,12-EET [cytosol] + H2O [cytosol] + NADP+ [cytosol]. (No23), encoded by CYP2F1.
- 2.17865e-05 prot_Q16696 [extracellular] + pmet_HMR_0950 [cytosol] => 11,12-EET [cytosol] + H2O [cytosol] + NADP+ [cytosol]. (No24), encoded by CYP2A13.
- 2.17865e-05 prot_P20853 [extracellular] + pmet_HMR_0950 [cytosol] => 11,12-EET [cytosol] + H2O [cytosol] + NADP+ [cytosol]. (No25), encoded by CYP2A7.
- 1.17702e-05 prot_P11509 [extracellular] + pmet_HMR_0950 [cytosol] => 11,12-EET [cytosol] + H2O [cytosol] + NADP+ [cytosol]. (No26), encoded by CYP2A6.
- 2.26943e-06 prot_P10635 [extracellular] + pmet_HMR_0951 [cytosol] => 11,12-EET [cytosol] + FAD [cytosol] + H2O [cytosol]. (No1), encoded by CYP2D6.
- 2.26943e-06 prot_P20815 [extracellular] + pmet_HMR_0951 [cytosol] => 11,12-EET [cytosol] + FAD [cytosol] + H2O [cytosol]. (No2), encoded by CYP3A5.
- 2.26943e-06 prot_P33260 [extracellular] + pmet_HMR_0951 [cytosol] => 11,12-EET [cytosol] + FAD [cytosol] + H2O [cytosol]. (No3), encoded by CYP2C18.
- 1.71468e-05 prot_P05181 [extracellular] + pmet_HMR_0951 [cytosol] => 11,12-EET [cytosol] + FAD [cytosol] + H2O [cytosol]. (No4), encoded by CYP2E1.
- 2.26943e-06 prot_P51589 [extracellular] + pmet_HMR_0951 [cytosol] => 11,12-EET [cytosol] + FAD [cytosol] + H2O [cytosol]. (No5), encoded by CYP2J2.
- 5.31632e-06 prot_P11511 [extracellular] + pmet_HMR_0951 [cytosol] => 11,12-EET [cytosol] + FAD [cytosol] + H2O [cytosol]. (No6), encoded by CYP19A1.
- 2.26943e-06 prot_Q16678 [extracellular] + pmet_HMR_0951 [cytosol] => 11,12-EET [cytosol] + FAD [cytosol] + H2O [cytosol]. (No7), encoded by CYP1B1.
- 1.71468e-05 prot_P11712 [extracellular] + pmet_HMR_0951 [cytosol] => 11,12-EET [cytosol] + FAD [cytosol] + H2O [cytosol]. (No8), encoded by CYP2C9.
- 2.26943e-06 prot_P10632 [extracellular] + pmet_HMR_0951 [cytosol] => 11,12-EET [cytosol] + FAD [cytosol] + H2O [cytosol]. (No9), encoded by CYP2C8.
- 2.26943e-06 prot_P04798 [extracellular] + pmet_HMR_0951 [cytosol] => 11,12-EET [cytosol] + FAD [cytosol] + H2O [cytosol]. (No10), encoded by CYP1A1.
- 2.26943e-06 prot_P05177 [extracellular] + pmet_HMR_0951 [cytosol] => 11,12-EET [cytosol] + FAD [cytosol] + H2O [cytosol]. (No11), encoded by CYP1A2.
- 2.26943e-06 prot_P13584 [extracellular] + pmet_HMR_0951 [cytosol] => 11,12-EET [cytosol] + FAD [cytosol] + H2O [cytosol]. (No12), encoded by CYP4B1.
- 2.26943e-06 prot_Q7Z449 [extracellular] + pmet_HMR_0951 [cytosol] => 11,12-EET [cytosol] + FAD [cytosol] + H2O [cytosol]. (No13), encoded by CYP2U1.
- 0.00222222 prot_P08684 [extracellular] + pmet_HMR_0951 [cytosol] => 11,12-EET [cytosol] + FAD [cytosol] + H2O [cytosol]. (No14), encoded by CYP3A4.
- 2.26943e-06 prot_P24462 [extracellular] + pmet_HMR_0951 [cytosol] => 11,12-EET [cytosol] + FAD [cytosol] + H2O [cytosol]. (No15), encoded by CYP3A7.
- 2.26943e-06 prot_Q96SQ9 [extracellular] + pmet_HMR_0951 [cytosol] => 11,12-EET [cytosol] + FAD [cytosol] + H2O [cytosol]. (No16), encoded by CYP2S1.
- 0.000606502 prot_Q9HBI6 [extracellular] + pmet_HMR_0951 [cytosol] => 11,12-EET [cytosol] + FAD [cytosol] + H2O [cytosol]. (No17), encoded by CYP4F11.
- 2.26943e-06 prot_Q86W10 [extracellular] + pmet_HMR_0951 [cytosol] => 11,12-EET [cytosol] + FAD [cytosol] + H2O [cytosol]. (No18), encoded by CYP4Z1.
- 2.26943e-06 prot_Q9HCS2 [extracellular] + pmet_HMR_0951 [cytosol] => 11,12-EET [cytosol] + FAD [cytosol] + H2O [cytosol]. (No19), encoded by CYP4F12.
- 2.26943e-06 prot_Q8N118 [extracellular] + pmet_HMR_0951 [cytosol] => 11,12-EET [cytosol] + FAD [cytosol] + H2O [cytosol]. (No20), encoded by CYP4X1.
- 2.26943e-06 prot_P98187 [extracellular] + pmet_HMR_0951 [cytosol] => 11,12-EET [cytosol] + FAD [cytosol] + H2O [cytosol]. (No21), encoded by CYP4F8.
- 1.71468e-05 prot_P20813 [extracellular] + pmet_HMR_0951 [cytosol] => 11,12-EET [cytosol] + FAD [cytosol] + H2O [cytosol]. (No22), encoded by CYP2B6.
- 2.26943e-06 prot_P24903 [extracellular] + pmet_HMR_0951 [cytosol] => 11,12-EET [cytosol] + FAD [cytosol] + H2O [cytosol]. (No23), encoded by CYP2F1.
- 2.26943e-06 prot_Q16696 [extracellular] + pmet_HMR_0951 [cytosol] => 11,12-EET [cytosol] + FAD [cytosol] + H2O [cytosol]. (No24), encoded by CYP2A13.
- 2.26943e-06 prot_P20853 [extracellular] + pmet_HMR_0951 [cytosol] => 11,12-EET [cytosol] + FAD [cytosol] + H2O [cytosol]. (No25), encoded by CYP2A7.
- 1.71468e-05 prot_P11509 [extracellular] + pmet_HMR_0951 [cytosol] => 11,12-EET [cytosol] + FAD [cytosol] + H2O [cytosol]. (No26), encoded by CYP2A6.
- 5.55556e-05 prot_P34913 [extracellular] + pmet_HMR_0953 [cytosol] => 11,12-DHET [cytosol]. (No1), encoded by EPHX2.
- 0.000207452 prot_P07099 [extracellular] + pmet_HMR_0953 [cytosol] => 11,12-DHET [cytosol]. (No2), encoded by EPHX1.
- 2.17865e-05 prot_P10635 [extracellular] + pmet_HMR_0954 [cytosol] => 14,15-EET [cytosol] + H2O [cytosol] + NADP+ [cytosol]. (No1), encoded by CYP2D6.
- 2.17865e-05 prot_P20815 [extracellular] + pmet_HMR_0954 [cytosol] => 14,15-EET [cytosol] + H2O [cytosol] + NADP+ [cytosol]. (No2), encoded by CYP3A5.
- 2.17865e-05 prot_P33260 [extracellular] + pmet_HMR_0954 [cytosol] => 14,15-EET [cytosol] + H2O [cytosol] + NADP+ [cytosol]. (No3), encoded by CYP2C18.
- 1.17702e-05 prot_P05181 [extracellular] + pmet_HMR_0954 [cytosol] => 14,15-EET [cytosol] + H2O [cytosol] + NADP+ [cytosol]. (No4), encoded by CYP2E1.
- 2.17865e-05 prot_P51589 [extracellular] + pmet_HMR_0954 [cytosol] => 14,15-EET [cytosol] + H2O [cytosol] + NADP+ [cytosol]. (No5), encoded by CYP2J2.
- 5.31632e-06 prot_P11511 [extracellular] + pmet_HMR_0954 [cytosol] => 14,15-EET [cytosol] + H2O [cytosol] + NADP+ [cytosol]. (No6), encoded by CYP19A1.
- 2.17865e-05 prot_Q16678 [extracellular] + pmet_HMR_0954 [cytosol] => 14,15-EET [cytosol] + H2O [cytosol] + NADP+ [cytosol]. (No7), encoded by CYP1B1.
- 1.17702e-05 prot_P11712 [extracellular] + pmet_HMR_0954 [cytosol] => 14,15-EET [cytosol] + H2O [cytosol] + NADP+ [cytosol]. (No8), encoded by CYP2C9.
- 2.17865e-05 prot_P10632 [extracellular] + pmet_HMR_0954 [cytosol] => 14,15-EET [cytosol] + H2O [cytosol] + NADP+ [cytosol]. (No9), encoded by CYP2C8.
- 2.17865e-05 prot_P04798 [extracellular] + pmet_HMR_0954 [cytosol] => 14,15-EET [cytosol] + H2O [cytosol] + NADP+ [cytosol]. (No10), encoded by CYP1A1.
- 2.17865e-05 prot_P05177 [extracellular] + pmet_HMR_0954 [cytosol] => 14,15-EET [cytosol] + H2O [cytosol] + NADP+ [cytosol]. (No11), encoded by CYP1A2.
- 2.17865e-05 prot_P13584 [extracellular] + pmet_HMR_0954 [cytosol] => 14,15-EET [cytosol] + H2O [cytosol] + NADP+ [cytosol]. (No12), encoded by CYP4B1.
- 2.17865e-05 prot_Q7Z449 [extracellular] + pmet_HMR_0954 [cytosol] => 14,15-EET [cytosol] + H2O [cytosol] + NADP+ [cytosol]. (No13), encoded by CYP2U1.
- 2.17865e-05 prot_P08684 [extracellular] + pmet_HMR_0954 [cytosol] => 14,15-EET [cytosol] + H2O [cytosol] + NADP+ [cytosol]. (No14), encoded by CYP3A4.
- 2.17865e-05 prot_P24462 [extracellular] + pmet_HMR_0954 [cytosol] => 14,15-EET [cytosol] + H2O [cytosol] + NADP+ [cytosol]. (No15), encoded by CYP3A7.
- 2.17865e-05 prot_Q96SQ9 [extracellular] + pmet_HMR_0954 [cytosol] => 14,15-EET [cytosol] + H2O [cytosol] + NADP+ [cytosol]. (No16), encoded by CYP2S1.
- 0.000606502 prot_Q9HBI6 [extracellular] + pmet_HMR_0954 [cytosol] => 14,15-EET [cytosol] + H2O [cytosol] + NADP+ [cytosol]. (No17), encoded by CYP4F11.
- 2.17865e-05 prot_Q86W10 [extracellular] + pmet_HMR_0954 [cytosol] => 14,15-EET [cytosol] + H2O [cytosol] + NADP+ [cytosol]. (No18), encoded by CYP4Z1.
- 2.17865e-05 prot_Q9HCS2 [extracellular] + pmet_HMR_0954 [cytosol] => 14,15-EET [cytosol] + H2O [cytosol] + NADP+ [cytosol]. (No19), encoded by CYP4F12.
- 2.17865e-05 prot_Q8N118 [extracellular] + pmet_HMR_0954 [cytosol] => 14,15-EET [cytosol] + H2O [cytosol] + NADP+ [cytosol]. (No20), encoded by CYP4X1.
- 2.17865e-05 prot_P98187 [extracellular] + pmet_HMR_0954 [cytosol] => 14,15-EET [cytosol] + H2O [cytosol] + NADP+ [cytosol]. (No21), encoded by CYP4F8.
- 1.17702e-05 prot_P20813 [extracellular] + pmet_HMR_0954 [cytosol] => 14,15-EET [cytosol] + H2O [cytosol] + NADP+ [cytosol]. (No22), encoded by CYP2B6.
- 2.17865e-05 prot_P24903 [extracellular] + pmet_HMR_0954 [cytosol] => 14,15-EET [cytosol] + H2O [cytosol] + NADP+ [cytosol]. (No23), encoded by CYP2F1.
- 2.17865e-05 prot_Q16696 [extracellular] + pmet_HMR_0954 [cytosol] => 14,15-EET [cytosol] + H2O [cytosol] + NADP+ [cytosol]. (No24), encoded by CYP2A13.
- 2.17865e-05 prot_P20853 [extracellular] + pmet_HMR_0954 [cytosol] => 14,15-EET [cytosol] + H2O [cytosol] + NADP+ [cytosol]. (No25), encoded by CYP2A7.
- 1.17702e-05 prot_P11509 [extracellular] + pmet_HMR_0954 [cytosol] => 14,15-EET [cytosol] + H2O [cytosol] + NADP+ [cytosol]. (No26), encoded by CYP2A6.
- 2.26943e-06 prot_P10635 [extracellular] + pmet_HMR_0955 [cytosol] => 14,15-EET [cytosol] + FAD [cytosol] + H2O [cytosol]. (No1), encoded by CYP2D6.
- 2.26943e-06 prot_P20815 [extracellular] + pmet_HMR_0955 [cytosol] => 14,15-EET [cytosol] + FAD [cytosol] + H2O [cytosol]. (No2), encoded by CYP3A5.
- 2.26943e-06 prot_P33260 [extracellular] + pmet_HMR_0955 [cytosol] => 14,15-EET [cytosol] + FAD [cytosol] + H2O [cytosol]. (No3), encoded by CYP2C18.
- 1.71468e-05 prot_P05181 [extracellular] + pmet_HMR_0955 [cytosol] => 14,15-EET [cytosol] + FAD [cytosol] + H2O [cytosol]. (No4), encoded by CYP2E1.
- 2.26943e-06 prot_P51589 [extracellular] + pmet_HMR_0955 [cytosol] => 14,15-EET [cytosol] + FAD [cytosol] + H2O [cytosol]. (No5), encoded by CYP2J2.
- 5.31632e-06 prot_P11511 [extracellular] + pmet_HMR_0955 [cytosol] => 14,15-EET [cytosol] + FAD [cytosol] + H2O [cytosol]. (No6), encoded by CYP19A1.
- 2.26943e-06 prot_Q16678 [extracellular] + pmet_HMR_0955 [cytosol] => 14,15-EET [cytosol] + FAD [cytosol] + H2O [cytosol]. (No7), encoded by CYP1B1.
- 1.71468e-05 prot_P11712 [extracellular] + pmet_HMR_0955 [cytosol] => 14,15-EET [cytosol] + FAD [cytosol] + H2O [cytosol]. (No8), encoded by CYP2C9.
- 2.26943e-06 prot_P10632 [extracellular] + pmet_HMR_0955 [cytosol] => 14,15-EET [cytosol] + FAD [cytosol] + H2O [cytosol]. (No9), encoded by CYP2C8.
- 2.26943e-06 prot_P04798 [extracellular] + pmet_HMR_0955 [cytosol] => 14,15-EET [cytosol] + FAD [cytosol] + H2O [cytosol]. (No10), encoded by CYP1A1.
- 2.26943e-06 prot_P05177 [extracellular] + pmet_HMR_0955 [cytosol] => 14,15-EET [cytosol] + FAD [cytosol] + H2O [cytosol]. (No11), encoded by CYP1A2.
- 2.26943e-06 prot_P13584 [extracellular] + pmet_HMR_0955 [cytosol] => 14,15-EET [cytosol] + FAD [cytosol] + H2O [cytosol]. (No12), encoded by CYP4B1.
- 2.26943e-06 prot_Q7Z449 [extracellular] + pmet_HMR_0955 [cytosol] => 14,15-EET [cytosol] + FAD [cytosol] + H2O [cytosol]. (No13), encoded by CYP2U1.
- 0.00222222 prot_P08684 [extracellular] + pmet_HMR_0955 [cytosol] => 14,15-EET [cytosol] + FAD [cytosol] + H2O [cytosol]. (No14), encoded by CYP3A4.
- 2.26943e-06 prot_P24462 [extracellular] + pmet_HMR_0955 [cytosol] => 14,15-EET [cytosol] + FAD [cytosol] + H2O [cytosol]. (No15), encoded by CYP3A7.
- 2.26943e-06 prot_Q96SQ9 [extracellular] + pmet_HMR_0955 [cytosol] => 14,15-EET [cytosol] + FAD [cytosol] + H2O [cytosol]. (No16), encoded by CYP2S1.
- 0.000606502 prot_Q9HBI6 [extracellular] + pmet_HMR_0955 [cytosol] => 14,15-EET [cytosol] + FAD [cytosol] + H2O [cytosol]. (No17), encoded by CYP4F11.
- 2.26943e-06 prot_Q86W10 [extracellular] + pmet_HMR_0955 [cytosol] => 14,15-EET [cytosol] + FAD [cytosol] + H2O [cytosol]. (No18), encoded by CYP4Z1.
- 2.26943e-06 prot_Q9HCS2 [extracellular] + pmet_HMR_0955 [cytosol] => 14,15-EET [cytosol] + FAD [cytosol] + H2O [cytosol]. (No19), encoded by CYP4F12.
- 2.26943e-06 prot_Q8N118 [extracellular] + pmet_HMR_0955 [cytosol] => 14,15-EET [cytosol] + FAD [cytosol] + H2O [cytosol]. (No20), encoded by CYP4X1.
- 2.26943e-06 prot_P98187 [extracellular] + pmet_HMR_0955 [cytosol] => 14,15-EET [cytosol] + FAD [cytosol] + H2O [cytosol]. (No21), encoded by CYP4F8.
- 1.71468e-05 prot_P20813 [extracellular] + pmet_HMR_0955 [cytosol] => 14,15-EET [cytosol] + FAD [cytosol] + H2O [cytosol]. (No22), encoded by CYP2B6.
- 2.26943e-06 prot_P24903 [extracellular] + pmet_HMR_0955 [cytosol] => 14,15-EET [cytosol] + FAD [cytosol] + H2O [cytosol]. (No23), encoded by CYP2F1.
- 2.26943e-06 prot_Q16696 [extracellular] + pmet_HMR_0955 [cytosol] => 14,15-EET [cytosol] + FAD [cytosol] + H2O [cytosol]. (No24), encoded by CYP2A13.
- 2.26943e-06 prot_P20853 [extracellular] + pmet_HMR_0955 [cytosol] => 14,15-EET [cytosol] + FAD [cytosol] + H2O [cytosol]. (No25), encoded by CYP2A7.
- 1.71468e-05 prot_P11509 [extracellular] + pmet_HMR_0955 [cytosol] => 14,15-EET [cytosol] + FAD [cytosol] + H2O [cytosol]. (No26), encoded by CYP2A6.
- 2.26943e-06 prot_P10635 [extracellular] + pmet_HMR_0956 [endoplasmic reticulum] => 14,15-EET [endoplasmic reticulum] + FAD [endoplasmic reticulum] + H2O [endoplasmic reticulum]. (No1), encoded by CYP2D6.
- 2.26943e-06 prot_P20815 [extracellular] + pmet_HMR_0956 [endoplasmic reticulum] => 14,15-EET [endoplasmic reticulum] + FAD [endoplasmic reticulum] + H2O [endoplasmic reticulum]. (No2), encoded by CYP3A5.
- 2.26943e-06 prot_P33260 [extracellular] + pmet_HMR_0956 [endoplasmic reticulum] => 14,15-EET [endoplasmic reticulum] + FAD [endoplasmic reticulum] + H2O [endoplasmic reticulum]. (No3), encoded by CYP2C18.
- 1.71468e-05 prot_P05181 [extracellular] + pmet_HMR_0956 [endoplasmic reticulum] => 14,15-EET [endoplasmic reticulum] + FAD [endoplasmic reticulum] + H2O [endoplasmic reticulum]. (No4), encoded by CYP2E1.
- 2.26943e-06 prot_P51589 [extracellular] + pmet_HMR_0956 [endoplasmic reticulum] => 14,15-EET [endoplasmic reticulum] + FAD [endoplasmic reticulum] + H2O [endoplasmic reticulum]. (No5), encoded by CYP2J2.
- 5.31632e-06 prot_P11511 [extracellular] + pmet_HMR_0956 [endoplasmic reticulum] => 14,15-EET [endoplasmic reticulum] + FAD [endoplasmic reticulum] + H2O [endoplasmic reticulum]. (No6), encoded by CYP19A1.
- 2.26943e-06 prot_Q16678 [extracellular] + pmet_HMR_0956 [endoplasmic reticulum] => 14,15-EET [endoplasmic reticulum] + FAD [endoplasmic reticulum] + H2O [endoplasmic reticulum]. (No7), encoded by CYP1B1.
- 1.71468e-05 prot_P11712 [extracellular] + pmet_HMR_0956 [endoplasmic reticulum] => 14,15-EET [endoplasmic reticulum] + FAD [endoplasmic reticulum] + H2O [endoplasmic reticulum]. (No8), encoded by CYP2C9.
- 2.26943e-06 prot_P10632 [extracellular] + pmet_HMR_0956 [endoplasmic reticulum] => 14,15-EET [endoplasmic reticulum] + FAD [endoplasmic reticulum] + H2O [endoplasmic reticulum]. (No9), encoded by CYP2C8.
- 2.26943e-06 prot_P04798 [extracellular] + pmet_HMR_0956 [endoplasmic reticulum] => 14,15-EET [endoplasmic reticulum] + FAD [endoplasmic reticulum] + H2O [endoplasmic reticulum]. (No10), encoded by CYP1A1.
- 2.26943e-06 prot_P05177 [extracellular] + pmet_HMR_0956 [endoplasmic reticulum] => 14,15-EET [endoplasmic reticulum] + FAD [endoplasmic reticulum] + H2O [endoplasmic reticulum]. (No11), encoded by CYP1A2.
- 2.26943e-06 prot_P13584 [extracellular] + pmet_HMR_0956 [endoplasmic reticulum] => 14,15-EET [endoplasmic reticulum] + FAD [endoplasmic reticulum] + H2O [endoplasmic reticulum]. (No12), encoded by CYP4B1.
- 2.26943e-06 prot_Q7Z449 [extracellular] + pmet_HMR_0956 [endoplasmic reticulum] => 14,15-EET [endoplasmic reticulum] + FAD [endoplasmic reticulum] + H2O [endoplasmic reticulum]. (No13), encoded by CYP2U1.
- 0.00222222 prot_P08684 [extracellular] + pmet_HMR_0956 [endoplasmic reticulum] => 14,15-EET [endoplasmic reticulum] + FAD [endoplasmic reticulum] + H2O [endoplasmic reticulum]. (No14), encoded by CYP3A4.
- 2.26943e-06 prot_P24462 [extracellular] + pmet_HMR_0956 [endoplasmic reticulum] => 14,15-EET [endoplasmic reticulum] + FAD [endoplasmic reticulum] + H2O [endoplasmic reticulum]. (No15), encoded by CYP3A7.
- 2.26943e-06 prot_Q96SQ9 [extracellular] + pmet_HMR_0956 [endoplasmic reticulum] => 14,15-EET [endoplasmic reticulum] + FAD [endoplasmic reticulum] + H2O [endoplasmic reticulum]. (No16), encoded by CYP2S1.
- 0.000606502 prot_Q9HBI6 [extracellular] + pmet_HMR_0956 [endoplasmic reticulum] => 14,15-EET [endoplasmic reticulum] + FAD [endoplasmic reticulum] + H2O [endoplasmic reticulum]. (No17), encoded by CYP4F11.
- 2.26943e-06 prot_Q86W10 [extracellular] + pmet_HMR_0956 [endoplasmic reticulum] => 14,15-EET [endoplasmic reticulum] + FAD [endoplasmic reticulum] + H2O [endoplasmic reticulum]. (No18), encoded by CYP4Z1.
- 2.26943e-06 prot_Q9HCS2 [extracellular] + pmet_HMR_0956 [endoplasmic reticulum] => 14,15-EET [endoplasmic reticulum] + FAD [endoplasmic reticulum] + H2O [endoplasmic reticulum]. (No19), encoded by CYP4F12.
- 2.26943e-06 prot_Q8N118 [extracellular] + pmet_HMR_0956 [endoplasmic reticulum] => 14,15-EET [endoplasmic reticulum] + FAD [endoplasmic reticulum] + H2O [endoplasmic reticulum]. (No20), encoded by CYP4X1.
- 2.26943e-06 prot_P98187 [extracellular] + pmet_HMR_0956 [endoplasmic reticulum] => 14,15-EET [endoplasmic reticulum] + FAD [endoplasmic reticulum] + H2O [endoplasmic reticulum]. (No21), encoded by CYP4F8.
- 1.71468e-05 prot_P20813 [extracellular] + pmet_HMR_0956 [endoplasmic reticulum] => 14,15-EET [endoplasmic reticulum] + FAD [endoplasmic reticulum] + H2O [endoplasmic reticulum]. (No22), encoded by CYP2B6.
- 2.26943e-06 prot_P24903 [extracellular] + pmet_HMR_0956 [endoplasmic reticulum] => 14,15-EET [endoplasmic reticulum] + FAD [endoplasmic reticulum] + H2O [endoplasmic reticulum]. (No23), encoded by CYP2F1.
- 2.26943e-06 prot_Q16696 [extracellular] + pmet_HMR_0956 [endoplasmic reticulum] => 14,15-EET [endoplasmic reticulum] + FAD [endoplasmic reticulum] + H2O [endoplasmic reticulum]. (No24), encoded by CYP2A13.
- 2.26943e-06 prot_P20853 [extracellular] + pmet_HMR_0956 [endoplasmic reticulum] => 14,15-EET [endoplasmic reticulum] + FAD [endoplasmic reticulum] + H2O [endoplasmic reticulum]. (No25), encoded by CYP2A7.
- 1.71468e-05 prot_P11509 [extracellular] + pmet_HMR_0956 [endoplasmic reticulum] => 14,15-EET [endoplasmic reticulum] + FAD [endoplasmic reticulum] + H2O [endoplasmic reticulum]. (No26), encoded by CYP2A6.
- 5.55556e-05 prot_P34913 [extracellular] + pmet_HMR_0957 [cytosol] => 14,15-DHET [cytosol]. (No1), encoded by EPHX2.
- 0.000207452 prot_P07099 [extracellular] + pmet_HMR_0957 [cytosol] => 14,15-DHET [cytosol]. (No2), encoded by EPHX1.
- 1.36066e-06 prot_Q96SL4 [extracellular] + pmet_HMR_0960 [cytosol] => 5(S)-HETE [cytosol] + GSSG [cytosol] + H2O [cytosol]. (No1), encoded by GPX7.
- 1.32749e-08 prot_P30041 [extracellular] + pmet_HMR_0960 [cytosol] => 5(S)-HETE [cytosol] + GSSG [cytosol] + H2O [cytosol]. (No2), encoded by PRDX6.
- 1.36066e-06 prot_Q8TED1 [extracellular] + pmet_HMR_0960 [cytosol] => 5(S)-HETE [cytosol] + GSSG [cytosol] + H2O [cytosol]. (No3), encoded by GPX8.
- 3.0525e-06 prot_P36969 [extracellular] + pmet_HMR_0960 [cytosol] => 5(S)-HETE [cytosol] + GSSG [cytosol] + H2O [cytosol]. (No4), encoded by GPX4.
- 1.36066e-06 prot_P18283 [extracellular] + pmet_HMR_0960 [cytosol] => 5(S)-HETE [cytosol] + GSSG [cytosol] + H2O [cytosol]. (No5), encoded by GPX2.
- 1.36066e-06 prot_P59796 [extracellular] + pmet_HMR_0960 [cytosol] => 5(S)-HETE [cytosol] + GSSG [cytosol] + H2O [cytosol]. (No6), encoded by GPX6.
- 1.36066e-06 prot_P22352 [extracellular] + pmet_HMR_0960 [cytosol] => 5(S)-HETE [cytosol] + GSSG [cytosol] + H2O [cytosol]. (No7), encoded by GPX3.
- 1.36066e-06 prot_O75715 [extracellular] + pmet_HMR_0960 [cytosol] => 5(S)-HETE [cytosol] + GSSG [cytosol] + H2O [cytosol]. (No8), encoded by GPX5.
- 1.36066e-06 prot_P07203 [extracellular] + pmet_HMR_0960 [cytosol] => 5(S)-HETE [cytosol] + GSSG [cytosol] + H2O [cytosol]. (No9), encoded by GPX1.
- 1.36066e-06 prot_Q96SL4 [extracellular] + pmet_HMR_0963 [mitochondria] => 5(S)-HETE [mitochondria] + GSSG [mitochondria] + H2O [mitochondria]. (No1), encoded by GPX7.
- 1.32749e-08 prot_P30041 [extracellular] + pmet_HMR_0963 [mitochondria] => 5(S)-HETE [mitochondria] + GSSG [mitochondria] + H2O [mitochondria]. (No2), encoded by PRDX6.
- 1.36066e-06 prot_Q8TED1 [extracellular] + pmet_HMR_0963 [mitochondria] => 5(S)-HETE [mitochondria] + GSSG [mitochondria] + H2O [mitochondria]. (No3), encoded by GPX8.
- 3.0525e-06 prot_P36969 [extracellular] + pmet_HMR_0963 [mitochondria] => 5(S)-HETE [mitochondria] + GSSG [mitochondria] + H2O [mitochondria]. (No4), encoded by GPX4.
- 1.36066e-06 prot_P18283 [extracellular] + pmet_HMR_0963 [mitochondria] => 5(S)-HETE [mitochondria] + GSSG [mitochondria] + H2O [mitochondria]. (No5), encoded by GPX2.
- 1.36066e-06 prot_P59796 [extracellular] + pmet_HMR_0963 [mitochondria] => 5(S)-HETE [mitochondria] + GSSG [mitochondria] + H2O [mitochondria]. (No6), encoded by GPX6.
- 1.36066e-06 prot_P22352 [extracellular] + pmet_HMR_0963 [mitochondria] => 5(S)-HETE [mitochondria] + GSSG [mitochondria] + H2O [mitochondria]. (No7), encoded by GPX3.
- 1.36066e-06 prot_O75715 [extracellular] + pmet_HMR_0963 [mitochondria] => 5(S)-HETE [mitochondria] + GSSG [mitochondria] + H2O [mitochondria]. (No8), encoded by GPX5.
- 1.36066e-06 prot_P07203 [extracellular] + pmet_HMR_0963 [mitochondria] => 5(S)-HETE [mitochondria] + GSSG [mitochondria] + H2O [mitochondria]. (No9), encoded by GPX1.
- 0.000606502 prot_Q9HBI6 [extracellular] + pmet_HMR_0969 [cytosol] => 20-hydroxy-5S-HETE [cytosol] + H2O [cytosol] + NADP+ [cytosol]. (No1), encoded by CYP4F11.
- 0.000108085 prot_Q6NT55 [extracellular] + pmet_HMR_0969 [cytosol] => 20-hydroxy-5S-HETE [cytosol] + H2O [cytosol] + NADP+ [cytosol]. (No2), encoded by CYP4F22.
- 0.000606502 prot_P78329 [extracellular] + pmet_HMR_0969 [cytosol] => 20-hydroxy-5S-HETE [cytosol] + H2O [cytosol] + NADP+ [cytosol]. (No3), encoded by CYP4F2.
- 2.17865e-05 prot_P98187 [extracellular] + pmet_HMR_0969 [cytosol] => 20-hydroxy-5S-HETE [cytosol] + H2O [cytosol] + NADP+ [cytosol]. (No4), encoded by CYP4F8.
- 9.10747e-06 prot_Q08477 [extracellular] + pmet_HMR_0969 [cytosol] => 20-hydroxy-5S-HETE [cytosol] + H2O [cytosol] + NADP+ [cytosol]. (No5), encoded by CYP4F3.
- 1.14312e-06 prot_Q9BTZ2 [extracellular] + pmet_HMR_0973 [cytosol] => 5-oxo-ETE [cytosol] + H+ [cytosol] + NADPH [cytosol]. (No1), encoded by DHRS4.
- 1.14312e-06 prot_P16152 [extracellular] + pmet_HMR_0973 [cytosol] => 5-oxo-ETE [cytosol] + H+ [cytosol] + NADPH [cytosol]. (No2), encoded by CBR1.
- 1.14312e-06 prot_O75828 [extracellular] + pmet_HMR_0973 [cytosol] => 5-oxo-ETE [cytosol] + H+ [cytosol] + NADPH [cytosol]. (No3), encoded by CBR3.
- 1.14312e-06 prot_Q9BTZ2 [extracellular] + pmet_HMR_0980 [cytosol] => 5-oxo-12-HETE [cytosol] + H+ [cytosol] + NADPH [cytosol]. (No1), encoded by DHRS4.
- 1.14312e-06 prot_P16152 [extracellular] + pmet_HMR_0980 [cytosol] => 5-oxo-12-HETE [cytosol] + H+ [cytosol] + NADPH [cytosol]. (No2), encoded by CBR1.
- 1.14312e-06 prot_O75828 [extracellular] + pmet_HMR_0980 [cytosol] => 5-oxo-12-HETE [cytosol] + H+ [cytosol] + NADPH [cytosol]. (No3), encoded by CBR3.
- 0.000606502 prot_Q9HBI6 [extracellular] + pmet_HMR_0981 [cytosol] => 5,12,20-TriHETE [cytosol] + H2O [cytosol] + NADP+ [cytosol]. (No1), encoded by CYP4F11.
- 0.000108085 prot_Q6NT55 [extracellular] + pmet_HMR_0981 [cytosol] => 5,12,20-TriHETE [cytosol] + H2O [cytosol] + NADP+ [cytosol]. (No2), encoded by CYP4F22.
- 0.000606502 prot_P78329 [extracellular] + pmet_HMR_0981 [cytosol] => 5,12,20-TriHETE [cytosol] + H2O [cytosol] + NADP+ [cytosol]. (No3), encoded by CYP4F2.
- 2.17865e-05 prot_P98187 [extracellular] + pmet_HMR_0981 [cytosol] => 5,12,20-TriHETE [cytosol] + H2O [cytosol] + NADP+ [cytosol]. (No4), encoded by CYP4F8.
- 9.10747e-06 prot_Q08477 [extracellular] + pmet_HMR_0981 [cytosol] => 5,12,20-TriHETE [cytosol] + H2O [cytosol] + NADP+ [cytosol]. (No5), encoded by CYP4F3.
- 6.03865e-06 prot_P16050 [extracellular] + pmet_HMR_0983 [cytosol] => 15(S)-HPETE [cytosol]. (No1), encoded by ALOX15.
- 6.03865e-06 prot_O15296 [extracellular] + pmet_HMR_0983 [cytosol] => 15(S)-HPETE [cytosol]. (No2), encoded by ALOX15B.
- 6.03865e-06 prot_P16050 [extracellular] + pmet_HMR_0985 [nucleus] => 15(S)-HPETE [nucleus]. (No1), encoded by ALOX15.
- 6.03865e-06 prot_O15296 [extracellular] + pmet_HMR_0985 [nucleus] => 15(S)-HPETE [nucleus]. (No2), encoded by ALOX15B.
- 6.03865e-06 prot_P16050 [extracellular] + pmet_HMR_0986 [endoplasmic reticulum] => 15(S)-HPETE [endoplasmic reticulum]. (No1), encoded by ALOX15.
- 6.03865e-06 prot_O15296 [extracellular] + pmet_HMR_0986 [endoplasmic reticulum] => 15(S)-HPETE [endoplasmic reticulum]. (No2), encoded by ALOX15B.
- 6.03865e-06 prot_P16050 [extracellular] + pmet_HMR_0987 [peroxisome] => 15(S)-HPETE [peroxisome]. (No1), encoded by ALOX15.
- 6.03865e-06 prot_O15296 [extracellular] + pmet_HMR_0987 [peroxisome] => 15(S)-HPETE [peroxisome]. (No2), encoded by ALOX15B.
- 2.26943e-06 prot_P10635 [extracellular] + pmet_HMR_0991 [cytosol] => 15H-11,12-EETA [cytosol]. (No1), encoded by CYP2D6.
- 2.26943e-06 prot_P20815 [extracellular] + pmet_HMR_0991 [cytosol] => 15H-11,12-EETA [cytosol]. (No2), encoded by CYP3A5.
- 2.26943e-06 prot_P33260 [extracellular] + pmet_HMR_0991 [cytosol] => 15H-11,12-EETA [cytosol]. (No3), encoded by CYP2C18.
- 6.56685e-06 prot_P05181 [extracellular] + pmet_HMR_0991 [cytosol] => 15H-11,12-EETA [cytosol]. (No4), encoded by CYP2E1.
- 2.26943e-06 prot_P51589 [extracellular] + pmet_HMR_0991 [cytosol] => 15H-11,12-EETA [cytosol]. (No5), encoded by CYP2J2.
- 5.31632e-06 prot_P11511 [extracellular] + pmet_HMR_0991 [cytosol] => 15H-11,12-EETA [cytosol]. (No6), encoded by CYP19A1.
- 2.26943e-06 prot_Q16678 [extracellular] + pmet_HMR_0991 [cytosol] => 15H-11,12-EETA [cytosol]. (No7), encoded by CYP1B1.
- 6.56685e-06 prot_P11712 [extracellular] + pmet_HMR_0991 [cytosol] => 15H-11,12-EETA [cytosol]. (No8), encoded by CYP2C9.
- 2.26943e-06 prot_P10632 [extracellular] + pmet_HMR_0991 [cytosol] => 15H-11,12-EETA [cytosol]. (No9), encoded by CYP2C8.
- 2.26943e-06 prot_P04798 [extracellular] + pmet_HMR_0991 [cytosol] => 15H-11,12-EETA [cytosol]. (No10), encoded by CYP1A1.
- 2.26943e-06 prot_P05177 [extracellular] + pmet_HMR_0991 [cytosol] => 15H-11,12-EETA [cytosol]. (No11), encoded by CYP1A2.
- 2.26943e-06 prot_P13584 [extracellular] + pmet_HMR_0991 [cytosol] => 15H-11,12-EETA [cytosol]. (No12), encoded by CYP4B1.
- 2.26943e-06 prot_Q7Z449 [extracellular] + pmet_HMR_0991 [cytosol] => 15H-11,12-EETA [cytosol]. (No13), encoded by CYP2U1.
- 6.56685e-06 prot_P08684 [extracellular] + pmet_HMR_0991 [cytosol] => 15H-11,12-EETA [cytosol]. (No14), encoded by CYP3A4.
- 2.26943e-06 prot_P24462 [extracellular] + pmet_HMR_0991 [cytosol] => 15H-11,12-EETA [cytosol]. (No15), encoded by CYP3A7.
- 2.26943e-06 prot_Q96SQ9 [extracellular] + pmet_HMR_0991 [cytosol] => 15H-11,12-EETA [cytosol]. (No16), encoded by CYP2S1.
- 6.56685e-06 prot_Q9HBI6 [extracellular] + pmet_HMR_0991 [cytosol] => 15H-11,12-EETA [cytosol]. (No17), encoded by CYP4F11.
- 2.26943e-06 prot_Q86W10 [extracellular] + pmet_HMR_0991 [cytosol] => 15H-11,12-EETA [cytosol]. (No18), encoded by CYP4Z1.
- 2.26943e-06 prot_Q9HCS2 [extracellular] + pmet_HMR_0991 [cytosol] => 15H-11,12-EETA [cytosol]. (No19), encoded by CYP4F12.
- 2.26943e-06 prot_Q8N118 [extracellular] + pmet_HMR_0991 [cytosol] => 15H-11,12-EETA [cytosol]. (No20), encoded by CYP4X1.
- 2.26943e-06 prot_P98187 [extracellular] + pmet_HMR_0991 [cytosol] => 15H-11,12-EETA [cytosol]. (No21), encoded by CYP4F8.
- 6.56685e-06 prot_P20813 [extracellular] + pmet_HMR_0991 [cytosol] => 15H-11,12-EETA [cytosol]. (No22), encoded by CYP2B6.
- 2.26943e-06 prot_P24903 [extracellular] + pmet_HMR_0991 [cytosol] => 15H-11,12-EETA [cytosol]. (No23), encoded by CYP2F1.
- 2.26943e-06 prot_Q16696 [extracellular] + pmet_HMR_0991 [cytosol] => 15H-11,12-EETA [cytosol]. (No24), encoded by CYP2A13.
- 2.26943e-06 prot_P20853 [extracellular] + pmet_HMR_0991 [cytosol] => 15H-11,12-EETA [cytosol]. (No25), encoded by CYP2A7.
- 6.56685e-06 prot_P11509 [extracellular] + pmet_HMR_0991 [cytosol] => 15H-11,12-EETA [cytosol]. (No26), encoded by CYP2A6.
- 2.26943e-06 prot_P10635 [extracellular] + pmet_HMR_0992 [cytosol] => 15H-11,12-EETA [cytosol] + H2O [cytosol]. (No1), encoded by CYP2D6.
- 2.26943e-06 prot_P20815 [extracellular] + pmet_HMR_0992 [cytosol] => 15H-11,12-EETA [cytosol] + H2O [cytosol]. (No2), encoded by CYP3A5.
- 2.26943e-06 prot_P33260 [extracellular] + pmet_HMR_0992 [cytosol] => 15H-11,12-EETA [cytosol] + H2O [cytosol]. (No3), encoded by CYP2C18.
- 6.56685e-06 prot_P05181 [extracellular] + pmet_HMR_0992 [cytosol] => 15H-11,12-EETA [cytosol] + H2O [cytosol]. (No4), encoded by CYP2E1.
- 2.26943e-06 prot_P51589 [extracellular] + pmet_HMR_0992 [cytosol] => 15H-11,12-EETA [cytosol] + H2O [cytosol]. (No5), encoded by CYP2J2.
- 5.31632e-06 prot_P11511 [extracellular] + pmet_HMR_0992 [cytosol] => 15H-11,12-EETA [cytosol] + H2O [cytosol]. (No6), encoded by CYP19A1.
- 2.26943e-06 prot_Q16678 [extracellular] + pmet_HMR_0992 [cytosol] => 15H-11,12-EETA [cytosol] + H2O [cytosol]. (No7), encoded by CYP1B1.
- 6.56685e-06 prot_P11712 [extracellular] + pmet_HMR_0992 [cytosol] => 15H-11,12-EETA [cytosol] + H2O [cytosol]. (No8), encoded by CYP2C9.
- 2.26943e-06 prot_P10632 [extracellular] + pmet_HMR_0992 [cytosol] => 15H-11,12-EETA [cytosol] + H2O [cytosol]. (No9), encoded by CYP2C8.
- 2.26943e-06 prot_P04798 [extracellular] + pmet_HMR_0992 [cytosol] => 15H-11,12-EETA [cytosol] + H2O [cytosol]. (No10), encoded by CYP1A1.
- 2.26943e-06 prot_P05177 [extracellular] + pmet_HMR_0992 [cytosol] => 15H-11,12-EETA [cytosol] + H2O [cytosol]. (No11), encoded by CYP1A2.
- 2.26943e-06 prot_P13584 [extracellular] + pmet_HMR_0992 [cytosol] => 15H-11,12-EETA [cytosol] + H2O [cytosol]. (No12), encoded by CYP4B1.
- 2.26943e-06 prot_Q7Z449 [extracellular] + pmet_HMR_0992 [cytosol] => 15H-11,12-EETA [cytosol] + H2O [cytosol]. (No13), encoded by CYP2U1.
- 6.56685e-06 prot_P08684 [extracellular] + pmet_HMR_0992 [cytosol] => 15H-11,12-EETA [cytosol] + H2O [cytosol]. (No14), encoded by CYP3A4.
- 2.26943e-06 prot_P24462 [extracellular] + pmet_HMR_0992 [cytosol] => 15H-11,12-EETA [cytosol] + H2O [cytosol]. (No15), encoded by CYP3A7.
- 2.26943e-06 prot_Q96SQ9 [extracellular] + pmet_HMR_0992 [cytosol] => 15H-11,12-EETA [cytosol] + H2O [cytosol]. (No16), encoded by CYP2S1.
- 6.56685e-06 prot_Q9HBI6 [extracellular] + pmet_HMR_0992 [cytosol] => 15H-11,12-EETA [cytosol] + H2O [cytosol]. (No17), encoded by CYP4F11.
- 2.26943e-06 prot_Q86W10 [extracellular] + pmet_HMR_0992 [cytosol] => 15H-11,12-EETA [cytosol] + H2O [cytosol]. (No18), encoded by CYP4Z1.
- 2.26943e-06 prot_Q9HCS2 [extracellular] + pmet_HMR_0992 [cytosol] => 15H-11,12-EETA [cytosol] + H2O [cytosol]. (No19), encoded by CYP4F12.
- 2.26943e-06 prot_Q8N118 [extracellular] + pmet_HMR_0992 [cytosol] => 15H-11,12-EETA [cytosol] + H2O [cytosol]. (No20), encoded by CYP4X1.
- 2.26943e-06 prot_P98187 [extracellular] + pmet_HMR_0992 [cytosol] => 15H-11,12-EETA [cytosol] + H2O [cytosol]. (No21), encoded by CYP4F8.
- 6.56685e-06 prot_P20813 [extracellular] + pmet_HMR_0992 [cytosol] => 15H-11,12-EETA [cytosol] + H2O [cytosol]. (No22), encoded by CYP2B6.
- 2.26943e-06 prot_P24903 [extracellular] + pmet_HMR_0992 [cytosol] => 15H-11,12-EETA [cytosol] + H2O [cytosol]. (No23), encoded by CYP2F1.
- 2.26943e-06 prot_Q16696 [extracellular] + pmet_HMR_0992 [cytosol] => 15H-11,12-EETA [cytosol] + H2O [cytosol]. (No24), encoded by CYP2A13.
- 2.26943e-06 prot_P20853 [extracellular] + pmet_HMR_0992 [cytosol] => 15H-11,12-EETA [cytosol] + H2O [cytosol]. (No25), encoded by CYP2A7.
- 6.56685e-06 prot_P11509 [extracellular] + pmet_HMR_0992 [cytosol] => 15H-11,12-EETA [cytosol] + H2O [cytosol]. (No26), encoded by CYP2A6.
- 2.26943e-06 prot_P10635 [extracellular] + pmet_HMR_0993 [cytosol] => 15(S)-HPETE [cytosol]. (No1), encoded by CYP2D6.
- 2.26943e-06 prot_P20815 [extracellular] + pmet_HMR_0993 [cytosol] => 15(S)-HPETE [cytosol]. (No2), encoded by CYP3A5.
- 2.26943e-06 prot_P33260 [extracellular] + pmet_HMR_0993 [cytosol] => 15(S)-HPETE [cytosol]. (No3), encoded by CYP2C18.
- 6.56685e-06 prot_P05181 [extracellular] + pmet_HMR_0993 [cytosol] => 15(S)-HPETE [cytosol]. (No4), encoded by CYP2E1.
- 2.26943e-06 prot_P51589 [extracellular] + pmet_HMR_0993 [cytosol] => 15(S)-HPETE [cytosol]. (No5), encoded by CYP2J2.
- 5.31632e-06 prot_P11511 [extracellular] + pmet_HMR_0993 [cytosol] => 15(S)-HPETE [cytosol]. (No6), encoded by CYP19A1.
- 2.26943e-06 prot_Q16678 [extracellular] + pmet_HMR_0993 [cytosol] => 15(S)-HPETE [cytosol]. (No7), encoded by CYP1B1.